Unassigned in Staphylococcus aureus subsp aureus 21264
Subsystem of AGORA2 Staphylococcus aureus subsp aureus 21264, a genome-scale metabolic model of Staphylococcus aureus subsp aureus 21264, version 2.01. It holds 5 reactions and 4 genes.

1. Propanoate:CoA ligase (AMP-forming) irreversible (r0318i)
   ATP + proton + Propionate => Propinol adenylate + Diphosphate  (cytosol)
   Genes: SA21264_RS08495

2. Propinol Adenylate:Coa Ligase (AMP-Forming) Ec:6.2.1.17 Ec:6.2.1.1 (r0220)
   Propinol adenylate + Coenzyme A <=> AMP + proton + Propanoyl-CoA  (cytosol)
   Genes: SA21264_RS08495

3. ATP:(R)-Glycerate 3-Phosphotransferase Ec:2.7.1.31 (r0339)
   ATP + D-glycerate => 3-Phospho-D-glycerate + ADP + proton  (cytosol)
   Genes: SA21264_RS05865 or SA21264_RS11835

4. Isocitrate:NADP+ Oxidoreductase (Decarboxylating) Ec:1.1.1.42 (r0422)
   Isocitrate + Nicotinamide adenine dinucleotide phosphate <=> oxalatosuccinate(3-) + proton + Nicotinamide adenine dinucleotide phosphate - reduced  (cytosol)
   Genes: SA21264_RS08310

5. Oxalosuccinate:NADP+ Oxidoreductase (Decarboxylating) Ec:1.1.1.42 (r0082)
   oxalatosuccinate(3-) + proton => 2-Oxoglutarate + Carbon dioxide  (cytosol)
   Genes: SA21264_RS08310

Genes: SA21264_RS08310, SA21264_RS08495, SA21264_RS05865, SA21264_RS11835